Generated from BioCyc Pathway/Genome Database (SystemsBioinformatics/pub-data), a genome-scale metabolic model of an organism or community that the file does not name: subsystems with one or two reactions (part 3 of 3)
The model file names no subsystems; reactions are grouped by the subsystem or pathway that their identifiers have in BiGG, VMH, KEGG or MetaCyc, so a group may be only a fragment of its pathway.

- (R)-4-phosphopantoate + beta-alanine + ATP => (R)-4'-phosphopantothenate + AMP + diphosphate + H+ in the CCO-CYTOSOL. (R)-4-phosphopantoate:beta-alanine ligase (AMP-forming) (EC 6.3.2.36), encoded by BP1751.
- 5,10-methylene-tetrahydromethanopterin + 3-methyl-2-oxobutanoate + H2O <=> 2-dehydropantoate + tetrahydromethanopterin in the CCO-CYTOSOL. RXN-15635 (EC 2.1.2.11), encoded by BP2850.
Subsystem: phosphopantothenate biosynthesis III (archaebacteria)

- acetyl-CoA + a soluble [acyl-carrier protein] => coenzyme A + an acetyl-[acp] in the CCO-CYTOSOL. acetyl-CoA:[acyl-carrier-protein] S-acetyltransferase (EC 2.3.1.38, 2.3.1.85, 2.3.1.86), encoded by (BP0624) or (BP3246).
- an acetyl-[acp] + a malonyl-[acp] + H+ => a soluble [acyl-carrier protein] + an acetoacetyl-[acp] + CO2 in the CCO-CYTOSOL. 3-OXOACYL-ACP-SYNTH-BASE-RXN (EC 2.3.1.41, 2.3.1.85, 2.3.1.86, 2.3.1.179), encoded by (BP0624) or (BP2439) or (BP2443) or (BP3246).
Subsystem: fatty acid biosynthesis initiation II

- sn-glycerol 3-phosphate + oleoyl-CoA <=> 1-oleoyl-sn-glycerol 3-phosphate + coenzyme A in the CCO-CYTOSOL. RXNQT-4385 (EC 2.3.1.15), encoded by BP1718.
Subsystem: phosphatidate biosynthesis (yeast)

- sn-glycerol 3-phosphate + a stearoyl-[acp] <=> 1-stearoyl-sn-glycerol 3-phosphate + a soluble [acyl-carrier protein] in the CCO-CYTOSOL. glycerol-3-phosphate acyltransferase (C18:0) (EC 2.3.1.15), encoded by BP1718.
Subsystem: oleate biosynthesis III (cyanobacteria)

- 18-hydroxyoleoyl-CoA + sn-glycerol 3-phosphate <=> 1-(18-hydroxyoleoyl)-sn-glycrol 3-phosphate + coenzyme A in the CCO-CYTOSOL. RXN-16117 (EC 2.3.1.15), encoded by BP1718.
Subsystem: stigma estolide biosynthesis

- FMNH2 + NADP+ <=> FMN + NADPH + 2 H+ in the CCO-CYTOSOL. FMNH2:NADP+ oxidoreductase (EC 1.5.1.38), encoded by BP1680.
Subsystem: two-component alkanesulfonate monooxygenase

- L-homoserine + ATP => H+ + O-phospho-L-homoserine + ADP in the CCO-CYTOSOL. ATP:L-homoserine O-phosphotransferase (EC 2.7.1.39), encoded by BP1084.
- O-phospho-L-homoserine + H2O => phosphate + L-threonine in the CCO-CYTOSOL. O-Phospho-L-homoserine phospho-lyase (adding water) (EC 4.2.3.1), encoded by BP2783.
Subsystem: HOMOSER-THRESYN-PWY, THRESYN-PWY, PWY-3001

- (7,8-dihydropterin-6-yl)methyl diphosphate + 4-aminobenzoate => 7,8-dihydropteroate + diphosphate in the CCO-CYTOSOL. 2-Amino-4-hydroxy-6-hydroxymethyl-7,8-dihydropteridine- (EC 2.5.1.15), encoded by BP1076.
- L-glutamate + 7,8-dihydropteroate + ATP => H+ + 7,8-dihydrofolate monoglutamate + phosphate + ADP in the CCO-CYTOSOL. 7,8-dihydropteroate:L-glutamate ligase (ADP-forming) (EC 6.3.2.12), encoded by BP1412.
Subsystem: tetrahydrofolate biosynthesis

- (S)-malate + NAD+ => pyruvate + CO2 + NADH in the CCO-CYTOSOL. 1.1.1.39-RXN (EC 1.1.1.38), encoded by BP1064.
Subsystem: L-malate degradation II

- 5-phospho-alpha-D-ribose 1-diphosphate + uracil => diphosphate + UMP in the CCO-CYTOSOL. UMP:pyrophosphate phosphoribosyltransferase (EC 2.4.2.9), encoded by BP1052.
Subsystem: PWY-7183, PWY-7208

- a guanine34 in tRNA + queuine => a queuosine34 in tRNA + guanine in the CCO-CYTOSOL. Q-insertase (EC 2.4.2.29), encoded by BP1049.
Subsystem: queuosine biosynthesis II (queuine salvage)

- 5-amino-1-(5-phospho-beta-D-ribosyl)imidazole + ATP + hydrogencarbonate => 2 H+ + N5-carboxyaminoimidazole ribonucleotide + ADP + phosphate in the CCO-CYTOSOL. 5-amino-1-(5-phospho-D-ribosyl)imidazole:carbon-dioxide ligase (EC 6.3.4.18), encoded by BP1527.
- N5-carboxyaminoimidazole ribonucleotide => 5-amino-1-(5-phospho-D-ribosyl)imidazole-4-carboxylate in the CCO-CYTOSOL. 5-carboxyamino-1-(5-phospho-D-ribosyl)imidazole carboxymutase (EC 5.4.99.18), encoded by BP1526.
Subsystem: inosine-5'-phosphate biosynthesis I

- phosphate + acetyl-CoA => acetyl phosphate + coenzyme A in the CCO-CYTOSOL. Acetyl-CoA:orthophosphate acetyltransferase (EC 2.3.1.8), encoded by BP1004.
- ADP + acetyl phosphate => ATP + acetate in the CCO-CYTOSOL. ATP:acetate phosphotransferase (EC 2.7.2.1), encoded by BP1003.
Subsystem: PWY0-1312, ACETATEUTIL-PWY, PWY-5485

- methylglyoxal + beta-D-fructose 1,6-bisphosphate <=> D-glyceraldehyde 3-phosphate + 6-deoxy-5-ketofructose 1-phosphate in the CCO-CYTOSOL. 6-deoxy-5-ketofructose 1-phosphate synthase (EC 2.2.1.11), encoded by BP1519.
Subsystem: 3-dehydroquinate biosynthesis II (archaea)

- bis(molybdenum cofactor) + 2 GTP + 2 H+ => bis(guanylyl molybdopterin cofactor) + 2 diphosphate in the CCO-CYTOSOL. RXN-16456 (EC 2.7.7.77), encoded by BP1466.
Subsystem: bis(guanylyl molybdenum cofactor) biosynthesis

- MoO2-molybdopterin cofactor + GTP + H+ => guanylyl molybdenum cofactor + diphosphate in the CCO-CYTOSOL. GTP:molybdenum cofactor guanylyltransferase (EC 2.7.7.77), encoded by (BP1464) or (BP1466).
Subsystem: guanylyl molybdenum cofactor biosynthesis

- FMNH2 + NAD+ <=> FMN + NADH + 2 H+ in the CCO-CYTOSOL. FMNH2:NAD+ oxidoreductase (EC 1.5.1.42), encoded by BP1680.
Subsystem: bacterial bioluminescence

- acetyl-CoA + dihydrolipoamide => coenzyme A + S-acetyldihydrolipoamide in the CCO-CYTOSOL. acetyl-CoA:enzyme N6-(dihydrolipoyl)lysine S-acetyltransferase (EC 2.3.1.12), encoded by BP0994.
Subsystem: Glycolysis / Gluconeogenesis

- phenylacetate + ATP + coenzyme A => phenylacetyl-CoA + AMP + diphosphate in the CCO-CYTOSOL. Phenylacetate:CoA ligase (EC 6.2.1.30), encoded by (BP2675) or (BP3189).
Subsystem: anaerobic aromatic compound degradation (Thauera aromatica)

- (2S, 3S)-3-methylaspartate <=> ammonium + mesaconate in the CCO-CYTOSOL. L-threo-3-Methylaspartate ammonia-lyase (EC 4.3.1.2), encoded by (BP0806) or (BP3177).
Subsystem: L-glutamate degradation VII (to butanoate)

- (S)-4-hydroxymandelate <=> (R)-4-hydroxymandelate in the CCO-CYTOSOL. (S)-4-Hydroxymandelate racemase (EC 5.1.2.2), encoded by BP1359.
Subsystem: 4-hydroxymandelate degradation

- H+ + sulfate + ATP <=> adenosine 5'-phosphosulfate + diphosphate in the CCO-CYTOSOL. ATP:sulfate adenylyltransferase (EC 2.7.7.4), encoded by BP0970A.
Subsystem: dissimilatory sulfate reduction I (to hydrogen sufide))

- 2 H+ + urea + H2O => 2 ammonium + CO2 in the CCO-CYTOSOL. Urea amidohydrolase (EC 3.5.1.5), encoded by (BP3168) or (BP3169) or (BP3171).
Subsystem: urea degradation II

- a [lipoyl-carrier protein]-L-lysine + octanoate + ATP => a [lipoyl-carrier protein] N6-octanoyl-L-lysine + AMP + diphosphate + H+ in the CCO-CYTOSOL. RXN0-5098 (EC 6.3.1.20), encoded by BP1297.
Subsystem: lipoate biosynthesis and incorporation II

- 7,8-dihydrofolate monoglutamate + NADPH + H+ => tetrahydropteroyl mono-L-glutamate + NADP+ in the CCO-CYTOSOL. 5,6,7,8-Tetrahydrofolate:NADP+ oxidoreductase (EC 1.5.1.3), encoded by BP3155.
Subsystem: One carbon pool by folate

- H+ + (R)-lipoate + ATP => (lipoyl)adenylate + diphosphate in the CCO-CYTOSOL. ATP:lipoate adenylyltransferase, encoded by BP1297.
- (lipoyl)adenylate + a [lipoyl-carrier protein]-L-lysine => a [lipoyl-carrier protein]-N6-lipoyl-L-lysine + AMP + 2 H+ in the CCO-CYTOSOL. ATP:lipoate adenylyltransferase, encoded by BP1297.
Subsystem: lipoate salvage I

- alpha-D-mannose 1-phosphate <=> D-mannopyranose 6-phosphate in the CCO-CYTOSOL. D-Mannose 6-phosphate 1,6-phosphomutase (EC 5.4.2.8), encoded by (BP1970) or (BP3141).
Subsystem: colanic acid building blocks biosynthesis

- ATP + dCMP => ADP + dCDP in the CCO-CYTOSOL. ATP:CMP phosphotransferase (EC 2.7.4.13, 2.7.4.14, 2.7.4.25), encoded by BP0949.
Subsystem: pyrimidine deoxyribonucleotide phosphorylation

- (lipoyl)adenylate + [glycine cleavage system lipoyl-carrier protein]-L-lysine => a [glycine-cleavage complex H protein] N6-lipoyl-L-lysine + AMP + 2 H+ in the CCO-CYTOSOL. lipoate-protein ligase, encoded by BP1297.
Subsystem: lipoate salvage II

- H2O + 4-fumaryl-acetoacetate <=> H+ + fumarate + acetoacetate in the CCO-CYTOSOL. 4-Fumarylacetoacetate fumarylhydrola (EC 3.7.1.2), encoded by BP3135.
- oxygen + homogentisate => H+ + 4-maleyl-acetoacetate in the CCO-CYTOSOL. Homogentisate:oxygen 1,2-oxidoreductase (decyclizing) (EC 1.13.11.5), encoded by BP3134.
Subsystem: L-tyrosine degradation I

- prephenate + NAD+ => 4-hydroxyphenylpyruvate + CO2 + NADH in the CCO-CYTOSOL. Prephenate:NAD+ oxidoreductase(decarboxylating) (EC 1.3.1.12), encoded by BP0947.
Subsystem: TYRSYN, COMPLETE-ARO-PWY

- chorismate => prephenate in the CCO-CYTOSOL. Chorismate pyruvatemutase (EC 5.4.99.5), encoded by BP0946.
Subsystem: TYRSYN, PHESYN, COMPLETE-ARO-PWY

- D-ribose 5-phosphate + ATP => H+ + 5-phospho-alpha-D-ribose 1-diphosphate + AMP in the CCO-CYTOSOL. ATP:D-ribose-5-phosphate pyrophosphotransferase (EC 2.7.6.1), encoded by BP3125.
Subsystem: PRPP biosynthesis

- an L-cysteinyl-[tRNACys] + H2O <=> L-cysteine + a tRNACys + H+ in the CCO-CYTOSOL. RXN-16637 (EC 3.1.1.29), encoded by BP3123.
Subsystem: L-cysteine biosynthesis II (tRNA-dependent)

- S-adenosyl-L-methionine + 3-demethylubiquinol-10 => H+ + ubiquinol-10 + S-adenosyl-L-homocysteine in the CCO-CYTOSOL. 3-demethylubiquinone-10 3-O-methyltransferase (EC 2.1.1.64), encoded by BP0942.
Subsystem: ubiquinol-10 biosynthesis (prokaryotic)

- ATP + L-methionine + H2O => S-adenosyl-L-methionine + phosphate + diphosphate in the CCO-CYTOSOL. ATP:L-methione S-adenosyltransferase (EC 2.5.1.6), encoded by BP3071.
Subsystem: PWY-5041, SAM-PWY, PWY-6151

- S-adenosyl-L-methionine + 3-demethylubiquinol-7 => H+ + ubiquinol-7 + S-adenosyl-L-homocysteine in the CCO-CYTOSOL. 3-demethylubiquinone-7 3-O-methyltransferase (EC 2.1.1.64), encoded by BP0942.
Subsystem: ubiquinol-7 biosynthesis (prokaryotic)

- S-adenosyl-L-homocysteine + H2O => L-homocysteine + adenosine in the CCO-CYTOSOL. S-Adenosyl-L-homocysteine hydrolase (EC 3.3.1.1), encoded by BP3068.
Subsystem: S-adenosyl-L-methionine cycle II

- (R)-N-formyl-beta-hydroxy-L-kynurenine + H2O => (R)-beta-hydroxy-L-kynurenine + formate + H+ in the CCO-CYTOSOL. RXN-17150 (EC 3.5.1.9), encoded by BP1234.
Subsystem: 3-hydroxyquinaldate biosynthesis

- S-adenosyl-L-methionine + 3-demethylubiquinol-6 => H+ + ubiquinol-6 + S-adenosyl-L-homocysteine in the CCO-CYTOSOL. 3-demethylubiquinol-6 3-O-methyltransferase (EC 2.1.1.64), encoded by BP0942.
Subsystem: ubiquinol-6 biosynthesis from 4-aminobenzoate (yeast)

- hydrogen peroxide + Fe2+ => hydroxyl radical + OH- + Fe3+ in the CCO-CYTOSOL. Fenton reaction, no gene assigned.
Subsystem: reactive oxygen species degradation

- glutathione + hypoglycin A => hypoglycin B + L-cysteinylglycine in the CCO-CYTOSOL. RXN-9157 (EC 2.3.2.2), encoded by (BP0252) or (BP3052).
Subsystem: hypoglycin biosynthesis

- prephytoene diphosphate => 15-cis-phytoene + diphosphate in the CCO-CYTOSOL. prephytoene diphosphate:geranylgeranyl-diphosphate, encoded by (BP1219) or (BP1220).
Subsystem: superpathway of carotenoid biosynthesis in plants

- beta-D-fructose 1,6-bisphosphate + H2O => beta-D-fructofuranose 6-phosphate + phosphate in the CCO-CYTOSOL. D-fructose 1,6-diphosphatase (EC 3.1.3.11), encoded by BP0868.
Subsystem: Calvin-Benson-Bassham cycle

- N2-succinylglutamate + H2O <=> L-glutamate + succinate in the CCO-CYTOSOL. N-succinyl-L-glutamate amidohydrolase (EC 3.5.1.96), encoded by BP1176.
Subsystem: L-arginine degradation II (AST pathway)

- succinate semialdehyde + NADP+ + H2O => succinate + NADPH + 2 H+ in the CCO-CYTOSOL. Succinate-semialdehyde:NADP+ oxidoreductase (EC 1.2.1.79), encoded by (BP1976) or (BP0919) or (BP0757).
Subsystem: PWY-6537, 4AMINOBUTMETAB-PWY

- NADH [CCO-IN] + 5 H+ [CCO-IN] + a ubiquinone [CCO-CYTOSOL] <=> 4 H+ [CCO-OUT] + NAD+ [CCO-IN] + an ubiquinol [CCO-CYTOSOL]. NADH dehydrogenase (ubiquinone-8 ) (EC 1.6.5.3), encoded by (BP0842) or (BP0843) or (BP0844) or (BP0845) or (BP0846) or (BP0847) or (BP0848) or (BP0849) or (BP0850) or (BP0851) or (BP0852) or (BP0853) or (BP0854).
Subsystem: PWY0-1334, PWY0-1335, PWY-3781

- UDP-N-acetyl-alpha-D-muramoyl-L-alanyl-gamma-D-glutamyl-L-lysyl-D-alanine + di-trans,octa-cis-undecaprenyl phosphate <=> undecaprenyl-diphospho-N-acetylmuramoyl-L-alanyl-gamma-D-glutamyl-L-lysyl- D-alanine + UMP in the CCO-CYTOSOL. RXN-11347 (EC 2.7.8.13), encoded by BP3026.
- undecaprenyl-diphospho-N-acetylmuramoyl-L-alanyl-gamma-D-glutamyl-L-lysyl- D-alanine + UDP-N-acetyl-alpha-D-glucosamine <=> H+ + ditrans,octacis-undecaprenyldiphospho-N-acetyl-(N-acetylglucosaminyl)muramoyl-L-alanyl-gamma-D-glutamyl-L-lysyl-D-alanine + UDP in the CCO-CYTOSOL. RXN-11346 (EC 2.4.1.227), encoded by BP3023.
Subsystem: peptidoglycan biosynthesis V (beta-lactam resistance)

- UDP-N-acetyl-alpha-D-muramoyl-L-alanyl-gamma-D-glutamyl-meso-2,6-diaminopimeloyl-D-alanyl-D-alanine + di-trans,octa-cis-undecaprenyl phosphate => undecaprenyldiphospho-N-acetylmuramoyl-L-alanyl-gamma-D-glutamyl-meso-2,6-diaminopimeloyl-D-alanyl-D-alanine + UMP in the CCO-CYTOSOL. UDPMurAc(oyl-L-Ala-D-gamma-Glu-L-Lys-D-Ala-D-Ala):undecaprenyl- (EC 2.7.8.13), encoded by BP3026.
- undecaprenyldiphospho-N-acetylmuramoyl-L-alanyl-gamma-D-glutamyl-meso-2,6-diaminopimeloyl-D-alanyl-D-alanine + UDP-N-acetyl-alpha-D-glucosamine => H+ + ditrans,octacis-undecaprenyldiphospho-[(N-acetyl-beta-D-glucosaminyl)-(1,4)-]-N-acetyl-alpha-D-muramoyl-L-alanyl-gamma-D-glutamyl-meso-2,6-diaminopimeloyl-D-alanyl-D-alanine + UDP in the CCO-CYTOSOL. UDP-N-acetyl-D-glucosamine:N-acetylmuramoyl-L-alanyl-D-glutamyl-meso-2,6-diaminopimelyl-D-alanyl-D-alanine-diphosphoundecaprenol 4-beta-N-acetylglucosaminlytransferase (EC 2.4.1.227), encoded by BP3023.
Subsystem: peptidoglycan biosynthesis I (meso-diaminopimelate containing)

- 2 oxygen + 2 Fe2+ => 2 superoxide + 2 Fe3+ in the CCO-CYTOSOL. RXN-12541, no gene assigned.
Subsystem: ethylene biosynthesis III (microbes)

- dGTP + 2 hydroxyl radical => 8-oxo-dGTP + H2O in the CCO-CYTOSOL. RXN-11410, no gene assigned.
- GTP + 2 hydroxyl radical => 8-oxo-GTP + H2O in the CCO-CYTOSOL. RXN-11409, no gene assigned.
Subsystem: oxidized GTP and dGTP detoxification

- autoinducer 2 => (2R,4S)-2-methyl-2,4-dihydroxydihydrofuran-3-one in the CCO-CYTOSOL. RXN-10015, no gene assigned.
- (2R,4S)-2-methyl-2,4-dihydroxydihydrofuran-3-one + H2O => (2R,4S)-2-methyl-2,3,3,4-tetrahydroxytetrahydrofuran in the CCO-CYTOSOL. RXN-10017, no gene assigned.
Subsystem: autoinducer AI-2 biosynthesis I

- (Z)-1-(L-cystein-S-yl)-N-hydroxy-2-phenylethan-1-imine + H2O => (Z)-N-hydroxy-2-phenylacetimidothioate + pyruvate + ammonium + H+ in the CCO-CYTOSOL. S-(phenylacetothiohydroximoyl)-L-cysteinephenylacetothiohydroximate-lyase (deaminating (EC 4.4.1.13), encoded by (BP0112) or (BP0815).
Subsystem: glucosinolate biosynthesis from phenylalanine

- decaprenyl-diphospho-N-acetylmuramoyl-pentapeptide + UDP-N-acetyl-alpha-D-glucosamine <=> H+ + decaprenyl-pyrophosphoryl-(N-acetylglucosamine)-N-acetylmuramyl-(pentapeptide) + UDP in the CCO-CYTOSOL. RXN-11029 (EC 2.4.1.227), encoded by BP3023.
Subsystem: peptidoglycan biosynthesis III (mycobacteria)

- (E)-1-(L-cystein-S-yl)-N-hydroxy-2-(1H-indol-3-yl)ethan-1-imine + H2O => (E)-2-(1H-indol-3-yl)-1-thioacetohydroximate + pyruvate + ammonium + H+ in the CCO-CYTOSOL. rxn12019 (EC 4.4.1.13), encoded by (BP0112) or (BP0815).
Subsystem: glucosinolate biosynthesis from tryptophan

- gamma-L-glutamyl 5-phosphate => 5-oxo-L-proline + phosphate + H+ in the CCO-CYTOSOL. RXN-19022, no gene assigned.
Subsystem: 5-oxo-L-proline metabolism

- S-sulfanylglutathione + glutathione <=> hydrogen sulfide + glutathione disulfide in the CCO-CYTOSOL. RXN-15348, no gene assigned.
Subsystem: sulfide oxidation III (persulfide dioxygenase)

- autoinducer 2 => (2S,4S)-2-methyl-2,4-dihydroxydihydrofuran-3-one in the CCO-CYTOSOL. RXN-10016, no gene assigned.
- (2S,4S)-2-methyl-2,4-dihydroxydihydrofuran-3-one + H2O => (2S,4S)-2-methyl-2,3,3,4-tetrahydroxytetrahydrofuran in the CCO-CYTOSOL. RXN-10018, no gene assigned.
Subsystem: autoinducer AI-2 biosynthesis II (Vibrio)

- H+ + (S)-2,3,4,5-tetrahydrodipicolinate + H2O <=> L-alpha-amino-epsilon-keto-pimelate in the CCO-CYTOSOL. rxn03012 (EC 3.5.99.-), no gene assigned.
Subsystem: L-lysine biosynthesis III

- keto-phenylpyruvate <=> enol-phenylpyruvate in the CCO-CYTOSOL. Phenylpyruvate keto-enol-isomerase (EC 5.3.2.1), no gene assigned.
Subsystem: Phenylalanine metabolism

- 2-aminoprop-2-enoate + H2O => pyruvate + ammonium in the CCO-CYTOSOL. 2-Aminoacrylate aminohydrolase, no gene assigned.
Subsystem: alliin metabolism

- (E)-1-(L-cystein-S-yl)-N-hydroxy-omega-(methylsulfanyl)heptan-1-imine + H2O => (E)-N-hydroxy-7-(methylsulfanyl)heptimidothioate + pyruvate + ammonium in the CCO-CYTOSOL. RXNQT-4321 (EC 4.4.1.13), encoded by (BP0112) or (BP0815).
Subsystem: glucosinolate biosynthesis from tetrahomomethionine

- 3-hydroxy-cis,cis-muconate <=> 2-maleylacetate in the CCO-CYTOSOL. rxn02746, no gene assigned.
Subsystem: Benzoate degradation

- (S)-2-acetolactate + an oxidized electron acceptor + H+ => diacetyl + CO2 + a reduced electron acceptor in the CCO-CYTOSOL. RXN-6081, no gene assigned.
Subsystem: superpathway of (R,R)-butanediol biosynthesis

- carbamate + 2 H+ => ammonium + CO2 in the CCO-CYTOSOL. carbamate hydro-lyase, no gene assigned.
Subsystem: L-arginine degradation V (arginine deiminase pathway)

- S-(hydroxymethyl)glutathione <=> formaldehyde + glutathione in the CCO-CYTOSOL. S-(hydroxymethyl)glutathione synthase (EC 4.4.1.22), no gene assigned.
Subsystem: formaldehyde oxidation II (glutathione-dependent)

- keto-D-fructose 6-phosphate <=> beta-D-fructofuranose 6-phosphate in the CCO-CYTOSOL. RXN-14812, no gene assigned.
Subsystem: lincomycin A biosynthesis

- felinine => 2-aminoprop-2-enoate + 3-methyl-3-sulfanylbutan-1-ol in the CCO-CYTOSOL. RXN-19546, encoded by (BP0815) or (BP0112).
Subsystem: felinine and 3-methyl-3-sulfanylbutan-1-ol biosynthesis

- dADP + an oxidized NrdH glutaredoxin-like protein + H2O <=> ADP + a reduced NrdH glutaredoxin-like protein in the CCO-CYTOSOL. RXN0-747 (EC 1.17.4.1), encoded by (BP2983) or (BP2984).
- dGDP + an oxidized NrdH glutaredoxin-like protein + H2O <=> GDP + a reduced NrdH glutaredoxin-like protein in the CCO-CYTOSOL. RXN0-748 (EC 1.17.4.1), encoded by (BP2983) or (BP2984).
Subsystem: superpathway of purine nucleotides de novo biosynthesis II

- UDP + a reduced NrdH glutaredoxin-like protein => dUDP + an oxidized NrdH glutaredoxin-like protein + H2O in the CCO-CYTOSOL. RXN0-722 (EC 1.17.4.1), encoded by (BP2983) or (BP2984).
- dCDP + an oxidized NrdH glutaredoxin-like protein + H2O <=> CDP + a reduced NrdH glutaredoxin-like protein in the CCO-CYTOSOL. RIBONUCLEOSIDE-DIP-REDUCTII-RXN (EC 1.17.4.1), encoded by (BP2983) or (BP2984).
Subsystem: superpathway of pyrimidine deoxyribonucleotides de novo biosynthesis (E. coli)

- 2 S-sulfanylglutathione + a reduced electron acceptor <=> bisorganyltrisulfane + hydrogen sulfide + an oxidized electron acceptor in the CCO-CYTOSOL. RXN-10851, no gene assigned.
Subsystem: superpathway of sulfide oxidation (Acidithiobacillus ferrooxidans)

- (E)-1-(L-cystein-S-yl)-N-hydroxy-omega-(methylsulfanyl)nonan-1-imine + H2O => (E)-N-hydroxy-9-(methylsulfanyl)nonimidothioate + pyruvate + ammonium in the CCO-CYTOSOL. RXNQT-4323 (EC 4.4.1.13), encoded by (BP0112) or (BP0815).
Subsystem: glucosinolate biosynthesis from hexahomomethionine

- a tRNAglu + L-glutamate + ATP => an L-glutamyl-[tRNAGlu] + diphosphate + AMP in the CCO-CYTOSOL. Glutamate--tRNA ligase (EC 6.1.1.17), encoded by BP2978.
Subsystem: PWY-5188, TRNA-CHARGING-PWY

- (E)-1-(L-cystein-S-yl)-N-hydroxy-omega-(methylsulfanyl)hexan-1-imine + H2O => (E)-N-hydroxy-6-(methylsulfanyl)heximidothioate + pyruvate + ammonium in the CCO-CYTOSOL. RXNQT-4320 (EC 4.4.1.13), encoded by (BP0112) or (BP0815).
Subsystem: glucosinolate biosynthesis from trihomomethionine

- stearoyl-CoA + H2O => H+ + stearate + coenzyme A in the CCO-CYTOSOL. fatty-acid-CoA thioesterase (octadecanoate) (EC 3.1.2.2), encoded by (BP2807) or (BP1733).
- (3R)-3-hydroxyoctadecanoyl-CoA + NADP+ <=> 3-oxooctadecanoyl-CoA + NADPH + H+ in the CCO-CYTOSOL. 3-oxo-stearoyl-CoA-reductase (EC 1.1.1.-), encoded by (BP0772) or (BP1150).
Subsystem: stearate biosynthesis I (animals and fungi)

- a 3,5,7,9,11,13,15-hepta-oxo-hexadecanoyl-[PKS-acp] + NADPH + H+ => 9-hydroxy-3,5,7,11,13,15-hexaoxohexadecanoyl-[PKS-acp] + NADP+ in the CCO-CYTOSOL. RXN1A0-6303 (EC 1.3.1.-), encoded by BP1036.
Subsystem: actinorhodin biosynthesis

- L-serine + a tetrahydrofolate <=> glycine + a 5,10-methylenetetrahydrofolate + H2O in the CCO-CYTOSOL. 5,10-Methylenetetrahydrofolate:glycine hydroxymethyltransferase (EC 2.1.2.1), encoded by BP2952.
Subsystem: GLYSYN-PWY, SER-GLYSYN-PWY, PWY-2161

- NAD+ + NADPH => NADH + NADP+ in the CCO-CYTOSOL. NADPH:NAD+ oxidoreductase (B-specific) (EC 1.6.1.1, 1.6.1.2, 1.6.1.3), encoded by BP2897.
Subsystem: NAD/NADH phosphorylation and dephosphorylation

- (E)-1-(L-cystein-S-yl)-N-hydroxy-omega-(methylsulfanyl)butan-1-imine + H2O => (E)-N-hydroxy-4-(methylsulfanyl)butimidothioate + pyruvate + ammonium in the CCO-CYTOSOL. RXN-8052 (EC 4.4.1.13), encoded by (BP0112) or (BP0815).
Subsystem: glucosinolate biosynthesis from homomethionine

- (E)-1-(L-cystein-S-yl)-N-hydroxy-omega-(methylsulfanyl)octan-1-imine + H2O => (E)-N-hydroxy-8-(methylsulfanyl)octimidothioate + pyruvate + ammonium in the CCO-CYTOSOL. RXNQT-4322 (EC 4.4.1.13), encoded by (BP0112) or (BP0815).
Subsystem: glucosinolate biosynthesis from pentahomomethionine

- keto-phenylpyruvate + L-tyrosine <=> L-phenylalanine + 4-hydroxyphenylpyruvate in the CCO-CYTOSOL. Aminotransferase (EC 2.6.1.57), encoded by (BP1795) or (BP2858).
Subsystem: L-phenylalanine biosynthesis III (cytosolic, plants)

- L-methionine + 2-oxoglutarate <=> 4-(methylsulfanyl)-2-oxobutanoate + L-glutamate in the CCO-CYTOSOL. 2-keto-4-methylthiobutyrate transamination (EC 2.6.1.57), encoded by (BP1795) or (BP2858).
Subsystem: Cysteine and methionine metabolism

- L-tyrosine + 2-oxoglutarate <=> 4-hydroxyphenylpyruvate + L-glutamate in the CCO-CYTOSOL. L-Tyrosine:2-oxoglutarate aminotransferase (EC 2.6.1.5, 2.6.1.57), encoded by (BP2858) or (BP1795).
Subsystem: PWY-5886, TYRSYN, COMPLETE-ARO-PWY

- H+ + prephenate => keto-phenylpyruvate + H2O + CO2 in the CCO-CYTOSOL. Prephenate hydro-lyase (decarboxylating) (EC 4.2.1.51), encoded by BP0946.
- keto-phenylpyruvate + L-glutamate <=> L-phenylalanine + 2-oxoglutarate in the CCO-CYTOSOL. L-Phenylalanine:2-oxoglutarate aminotransferase (EC 2.6.1.57), encoded by (BP1795) or (BP2858).
Subsystem: PHESYN, COMPLETE-ARO-PWY

- (E)-1-(L-cystein-S-yl)-N-hydroxy-omega-(methylsulfanyl)pentan-1-imine + H2O => (E)-N-hydroxy-5-(methylsulfanyl)pentimidothioate + pyruvate + ammonium in the CCO-CYTOSOL. RXNQT-4319 (EC 4.4.1.13), encoded by (BP0112) or (BP0815).
Subsystem: glucosinolate biosynthesis from dihomomethionine

- (E)-1-(L-cystein-S-yl)-N-hydroxy-2-(4-hydroxyphenyl)ethan-1-imine + H2O => (Z)-N-hydroxy-2-(4-hydroxyphenyl)acetimidothioate + pyruvate + ammonium + H+ in the CCO-CYTOSOL. S-(hydroxyphenylacetothiohydroximoyl)-L-cysteinephenylacetothiohydroximate-lyase (deaminating (EC 4.4.1.13), encoded by (BP0112) or (BP0815).
Subsystem: glucosinolate biosynthesis from tyrosine

- O-acetyl-L-serine + thiosulfate <=> H+ + S-sulfo-L-cysteine + acetate in the CCO-CYTOSOL. O3-Acetyl-L-serine acetate-lyase (adding hydrogen sulfide) (EC 2.5.1.-), encoded by BP0958.
Subsystem: L-cysteine biosynthesis VII (from S-sulfo-L-cysteine)

- S-(6-hydroxy-4-methylhexan-4-yl)-L-cysteine + H2O => 3-methyl-3-sulfanylhexan-1-ol + pyruvate + ammonium in the CCO-CYTOSOL. RXN-19544 (EC 4.4.1.13), encoded by (BP0815) or (BP0112).
Subsystem: S-(6-hydroxy-4-methylhexan-4-yl)-L-cysteinylglycine degradation

- L-cystathionine => 2-aminoprop-2-enoate + L-homocysteine in the CCO-CYTOSOL. RXN-15131, encoded by (BP0112) or (BP0815).
Subsystem: L-methionine biosynthesis I

- L-cystathionine + H2O => L-homocysteine + pyruvate + ammonium in the CCO-CYTOSOL. Beta-cystathionase (EC 4.4.1.13), encoded by (BP0112) or (BP0815).
Subsystem: superpathway of L-cysteine biosynthesis (fungi)

- oleate + coenzyme A + ATP => oleoyl-CoA + AMP + diphosphate in the CCO-CYTOSOL. acyl coa transferase (c18:1(c9)) (EC 6.2.1.3), encoded by (BP2811) or (BP1099) or (BP3246).
Subsystem: oleate biosynthesis I (plants)

- (2E,6E)-farnesyl diphosphate + 5 isopentenyl diphosphate => all-trans-octaprenyl diphosphate + 5 diphosphate in the CCO-CYTOSOL. Octaprenyl pyrophosphate synthase (EC 2.5.1.90), encoded by BP0751.
Subsystem: octaprenyl diphosphate biosynthesis

- alpha-linolenate + ATP + coenzyme A => alpha-linolenoyl-CoA + diphosphate + AMP in the CCO-CYTOSOL. LINOLENOYL-RXN (EC 6.2.1.3), encoded by (BP3246) or (BP1099) or (BP2811).
Subsystem: icosapentaenoate biosynthesis II (6-desaturase, mammals)

- H+ + carboxynorspermidine <=> norspermidine + CO2 in the CCO-CYTOSOL. carboxynorspermidine carboxy-lyase (norspermidine-forming) (EC 4.1.1.96), encoded by BP0731.
Subsystem: norspermidine biosynthesis

- acetoacetyl-CoA + NADPH + H+ => (3R)-3-hydroxybutanoyl-CoA + NADP+ in the CCO-CYTOSOL. (S)-3-Hydroxybutanoyl-CoA:NADP+ oxidoreductase (EC 1.1.1.36), encoded by (BP0772) or (BP1150).
Subsystem: polyhydroxybutanoate biosynthesis

- linoleate + coenzyme A + ATP => linoleoyl-CoA + diphosphate + AMP in the CCO-CYTOSOL. RXN-9673 (EC 6.2.1.3), encoded by (BP3246) or (BP1099) or (BP2811).
Subsystem: gamma-linolenate biosynthesis II (animals)

- carboxyspermidine + H+ <=> spermidine + CO2 in the CCO-CYTOSOL. carboxyspermidine carboxy-lyase (spermidine-forming) (EC 4.1.1.-), encoded by BP0731.
Subsystem: spermidine biosynthesis II

- 1-carboxyvinyl carboxyphosphonate <=> carboxyphosphinopyruvate in the CCO-CYTOSOL. 1-carboxyvinyl carboxyphosphonate phosphorylmutase (EC 2.7.8.23), encoded by BP0718.
- carboxyphosphinopyruvate + H+ <=> 3-(hydroxyphosphinoyl)pyruvate + CO2 in the CCO-CYTOSOL. carboxyphosphonopyruvate carboxy-lyase (EC 2.7.8.23), encoded by BP0718.
Subsystem: phosphinothricin tripeptide biosynthesis

- an [HPr protein]-Npi-phospho-L-histidine [CCO-IN] + sucrose [CCO-OUT] => an [HPr]-L-histidine [CCO-IN] + sucrose 6G-phosphate [CCO-IN]. protein-Npi-phosphohistidine-sucrose phosphotransferase (EC 2.7.1.211), no gene assigned.
Subsystem: sucrose degradation I (sucrose phosphotransferase)

- L-aspartate-semialdehyde + NADH + H+ => L-homoserine + NAD+ in the CCO-CYTOSOL. HOMOSERDEHYDROG-RXN-HOMO-SER/NAD//L-ASPARTATE-SEMIALDEHYDE/NADH/PROTON.51. (EC 1.1.1.3), encoded by BP2784.
- L-aspartate-semialdehyde + NADPH + H+ => L-homoserine + NADP+ in the CCO-CYTOSOL. HOMOSERDEHYDROG-RXN-HOMO-SER/NADP//L-ASPARTATE-SEMIALDEHYDE/NADPH/PROTON.53. (EC 1.1.1.3), encoded by BP2784.
Subsystem: HOMOSERSYN-PWY, THRESYN-PWY, PWY-3001

- an electron-transfer quinone [CCO-CYTOSOL] + L-proline [CCO-IN] => an electron-transfer quinol [CCO-CYTOSOL] + H+ [CCO-IN] + (S)-1-pyrroline-5-carboxylate [CCO-IN]. RXN-14903 (EC 1.5.5.2), encoded by BP2749.
Subsystem: PROUT-PWY, CITRULBIO-PWY

- a ubiquinone [CCO-CYTOSOL] + L-proline [CCO-IN] => an ubiquinol [CCO-CYTOSOL] + H+ [CCO-IN] + (S)-1-pyrroline-5-carboxylate [CCO-IN]. RXN0-7008 (EC 1.5.5.2), encoded by BP2749.
Subsystem: proline to cytochrome bo oxidase electron transfer

- ammonium + ATP + nicotinate adenine dinucleotide => H+ + AMP + diphosphate + NAD+ in the CCO-CYTOSOL. Deamino-NAD+:ammonia ligase (AMP-forming) (EC 6.3.1.5), encoded by BP2700.
Subsystem: aspartate superpathway

- H+ + L-lysine => CO2 + cadaverine in the CCO-CYTOSOL. L-Lysine carboxy-lyase (EC 4.1.1.18), encoded by BP0547.
Subsystem: L-lysine degradation I

- an [HPr protein]-Npi-phospho-L-histidine [CCO-IN] + 2-amino-2-deoxy-D-gluconate [CCO-OUT] <=> 2-amino-2-deoxy-D-gluconate 6-phosphate [CCO-IN] + an [HPr]-L-histidine [CCO-IN]. RXN-14729 (EC 2.7.1.203), no gene assigned.
Subsystem: D-glucosaminate degradation

- (2Z,4E)-2-hydroxyhexa-2,4-dienedioate <=> (3E)-2-oxohex-3-enedioate in the CCO-CYTOSOL. RXN-13120 (EC 5.3.2.6), encoded by BP0544.
Subsystem: orthanilate degradation

- an [HPr protein]-Npi-phospho-L-histidine [CCO-IN] + galactitol [CCO-OUT] => galactitol 1-phosphate [CCO-IN] + an [HPr]-L-histidine [CCO-IN]. TRANS-RXN-161 (EC 2.7.1.200), no gene assigned.
Subsystem: galactitol degradation

- (S)-lactaldehyde + NAD+ + H2O <=> (S)-lactate + NADH + 2 H+ in the CCO-CYTOSOL. (S)-lactaldehyde:NAD+ oxidoreductase (EC 1.2.1.22), encoded by (BP2157) or (BP0360).
Subsystem: superpathway of fucose and rhamnose degradation

- an [HPr protein]-Npi-phospho-L-histidine [CCO-IN] + L-ascorbate [CCO-OUT] <=> L-ascorbate 6-phosphate [CCO-IN] + an [HPr]-L-histidine [CCO-IN]. L-ascorbate transport via PEP:Pyr PTS (EC 2.7.1.194), no gene assigned.
Subsystem: L-ascorbate degradation I (bacterial, anaerobic)

- butan-1-ol + NAD+ <=> butan-1-al + NADH + H+ in the CCO-CYTOSOL. rxn02527 (EC 1.1.1.-), encoded by BP3751.
Subsystem: pyruvate fermentation to butanol I

- H2O + diphosphate => H+ + 2 phosphate in the CCO-CYTOSOL. Pyrophosphate phosphohydrolase (EC 3.6.1.1), encoded by BP2533.
Subsystem: (aminomethyl)phosphonate degradation

- oxygen + H2O + sarcosine => glycine + formaldehyde + hydrogen peroxide in the CCO-CYTOSOL. Sarcosine:oxygen oxidoreductase (demethylating) (EC 1.5.3.1), encoded by (BP2515) or (BP2516) or (BP2517) or (BP2518).
Subsystem: creatinine degradation I

- coenzyme A + acetate + ATP <=> phosphate + acetyl-CoA + ADP in the CCO-CYTOSOL. Acetate:CoA ligase (ADP-forming) (EC 6.2.1.13), encoded by BP0661.
Subsystem: PWY-5535, PWY-7401

- propanoate + coenzyme A + ATP <=> propanoyl-CoA + ADP + phosphate in the CCO-CYTOSOL. Propanoate:CoA ligase (ADP-forming) (EC 6.2.1.13), encoded by BP0661.
Subsystem: Propanoate metabolism

- pyruvate + NADH + H+ => (R)-lactate + NAD+ in the CCO-CYTOSOL. (R)-Lactate:NAD+ oxidoreductase (EC 1.1.1.28), encoded by BP0651.
Subsystem: L-alanine degradation II (to D-lactate)

- 13-sophorosyloxydocosanoate 6',6''-diacetate + H2O => H+ + 13-[O(2')-beta-D-glucopyranosyl-beta-D-glucopyranosyloxy]docosanoate O(6'')-acetate + acetate in the CCO-CYTOSOL. 13-sophorosyloxydocosanoate 6',6''-diacetate-esterase (EC 3.1.1.6), encoded by BP0285.
- 13-[O(2')-beta-D-glucopyranosyl-beta-D-glucopyranosyloxy]docosanoate O(6'')-acetate + H2O => H+ + sophorosyloxydocosanoate + acetate in the CCO-CYTOSOL. 13-[O(2')-beta-D-glucopyranosyl-beta-D-glucopyranosyloxy]docosanoate O(6'')-acetate-esterase (EC 3.1.1.6), encoded by BP0285.
Subsystem: sophorosyloxydocosanoate deacetylation

- an oxidized thioredoxin + NADPH + H+ => a reduced thioredoxin + NADP+ in the CCO-CYTOSOL. NADP-thioredoxin reductase (EC 1.8.1.9), encoded by BP2474.
Subsystem: thioredoxin pathway

- a tRNAsec + L-serine + ATP => an L-seryl-[tRNAsec] + diphosphate + AMP in the CCO-CYTOSOL. RXN0-2161 (EC 6.1.1.11), encoded by BP2470.
Subsystem: L-selenocysteine biosynthesis II (archaea and eukaryotes)